One subsystem of KBase model GCF_000648515.1, a genome-scale metabolic model of Citrobacter freundii CFNIH1: 6 reactions and 12 genes.
The model file names no subsystems; reactions are grouped by the subsystem or pathway that their identifiers have in BiGG, VMH, KEGG or MetaCyc, so a group may be only a fragment of its pathway.

1. glycerol:NAD+ 2-oxidoreductase, EC 1.1.1.6
   NAD + Glycerol <=> NADH + H+ + Glycerone  (cytosol)
   Genes: CFNIH1_RS12920 and CFNIH1_RS02600

2. ATP:glycerone phosphotransferase, EC 2.7.1.29
   ATP + Glycerone <=> ADP + H+ + Glycerone-phosphate  (cytosol)
   Genes: CFNIH1_RS02610

3. ATP:glycerol 3-phosphotransferase, EC 2.7.1.30
   ATP + Glycerol <=> ADP + H+ + Glycerol-3-phosphate  (cytosol)
   Genes: CFNIH1_RS05005 and CFNIH1_RS07130

4. Glycerol:NAD+ oxidoreductase, EC 1.1.1.-, 1.1.1.1, 1.1.1.21
   NAD + Glycerol <=> NADH + H+ + D-Glyceraldehyde  (cytosol)
   Genes: CFNIH1_RS05490 and CFNIH1_RS18230 and CFNIH1_RS09005 and CFNIH1_RS19075 and CFNIH1_RS04980

5. D-Glyceraldehyde:NAD+ oxidoreductase, EC 1.2.1.3
   H2O + NAD + D-Glyceraldehyde => NADH + 2 H+ + Glycerate  (cytosol)
   Genes: CFNIH1_RS25320

6. propane-1,3-diol:NAD+ 1-oxidoreductase, EC 1.1.1.202
   NAD + 1,3-Propanediol <=> NADH + H+ + 3-Hydroxypropanal  (cytosol)
   Genes: CFNIH1_RS02580

Genes: CFNIH1_RS12920, CFNIH1_RS02600, CFNIH1_RS05005, CFNIH1_RS07130, CFNIH1_RS05490, CFNIH1_RS18230, CFNIH1_RS09005, CFNIH1_RS19075, CFNIH1_RS04980, CFNIH1_RS02580, CFNIH1_RS02610, CFNIH1_RS25320

Subsystem: Glycerolipid metabolism